Pathway: Degradation of aromatic compounds - Burkholderia oklahomensis EO147
KEGG pathway bok01220
Organism: Burkholderia oklahomensis EO147 (Prokaryotes > Bacteria > Betaproteobacteria > Burkholderia)
Projected from a reference pathway through KEGG orthologs, so not all of it need apply to this organism.
Class: Pathway map

## Benzoate degradation, benzoate => catechol / methylbenzoate => methylcatechol (module M00551, complete in this genome)
1) Benzoate => (1R,6S)-1,6-Dihydroxycyclohexa-2,4-diene-1-carboxylate. Benzoate + NADH + H+ + Oxygen <=> (1R,6S)-1,6-Dihydroxycyclohexa-2,4-diene-1-carboxylate + NAD+ (R05621, EC 1.14.12.10). Catalysed by benzoate/toluate 1,2-dioxygenase subunit alpha: benA (DM82_6193); benzoate/toluate 1,2-dioxygenase subunit beta: benB (DM82_6194); benzoate/toluate 1,2-dioxygenase reductase component: benC (DM82_6195).
2) (1R,6S)-1,6-Dihydroxycyclohexa-2,4-diene-1-carboxylate => Catechol. (1R,6S)-1,6-Dihydroxycyclohexa-2,4-diene-1-carboxylate + NAD+ <=> Catechol + NADH + CO2 + H+ (R00813, EC 1.3.1.25). Catalysed by dihydroxycyclohexadiene carboxylate dehydrogenase: DM82_6196.
3) New starting compound: Toluate => cis-1,2-Dihydroxy-4-methylcyclohexa-3,5-diene-1-carboxylate. Toluate + Oxygen + NADH + H+ <=> cis-1,2-Dihydroxy-4-methylcyclohexa-3,5-diene-1-carboxylate + NAD+ (R05290, EC 1.14.12.-). Catalysed by benzoate/toluate 1,2-dioxygenase subunit alpha: benA; benzoate/toluate 1,2-dioxygenase subunit beta: benB; benzoate/toluate 1,2-dioxygenase reductase component: benC.
4) cis-1,2-Dihydroxy-4-methylcyclohexa-3,5-diene-1-carboxylate => 4-Methylcatechol. cis-1,2-Dihydroxy-4-methylcyclohexa-3,5-diene-1-carboxylate + NAD+ <=> 4-Methylcatechol + CO2 + NADH + H+ (R05292, EC 1.3.1.67). Catalysed by dihydroxycyclohexadiene carboxylate dehydrogenase: DM82_6196.
5) New starting compound: o-Toluate => 1,2-Dihydroxy-6-methylcyclohexa-3,5-dienecarboxylate. o-Toluate + Oxygen + NADH + H+ <=> 1,2-Dihydroxy-6-methylcyclohexa-3,5-dienecarboxylate + NAD+ (R05428, EC 1.14.12.-). Catalysed by benzoate/toluate 1,2-dioxygenase subunit alpha: benA; benzoate/toluate 1,2-dioxygenase subunit beta: benB; benzoate/toluate 1,2-dioxygenase reductase component: benC.
6) 1,2-Dihydroxy-6-methylcyclohexa-3,5-dienecarboxylate => 2,3-Dihydroxytoluene. 1,2-Dihydroxy-6-methylcyclohexa-3,5-dienecarboxylate + NAD+ <=> 2,3-Dihydroxytoluene + NADH + CO2 + H+ (R05314, EC 1.3.1.68). Catalysed by dihydroxycyclohexadiene carboxylate dehydrogenase: DM82_6196.
7) New starting compound: m-Methylbenzoate => 1,6-Dihydroxy-5-methylcyclohexa-2,4-dienecarboxylate. m-Methylbenzoate + NADH + Oxygen + H+ <=> 1,6-Dihydroxy-5-methylcyclohexa-2,4-dienecarboxylate + NAD+ (R05665, EC 1.14.12.-). Catalysed by benzoate/toluate 1,2-dioxygenase subunit alpha: benA; benzoate/toluate 1,2-dioxygenase subunit beta: benB; benzoate/toluate 1,2-dioxygenase reductase component: benC.
8) 1,6-Dihydroxy-5-methylcyclohexa-2,4-dienecarboxylate => 2,3-Dihydroxytoluene. 1,6-Dihydroxy-5-methylcyclohexa-2,4-dienecarboxylate + NAD+ <=> 2,3-Dihydroxytoluene + CO2 + NADH + H+ (R05309, EC 1.3.1.-). Catalysed by dihydroxycyclohexadiene carboxylate dehydrogenase: DM82_6196.

## Homoprotocatechuate degradation, homoprotocatechuate => 2-oxohept-3-enedioate (module M00533, complete in this genome)
1) 3,4-Dihydroxyphenylacetate => 2-Hydroxy-5-carboxymethylmuconate semialdehyde. 3,4-Dihydroxyphenylacetate + Oxygen <=> 2-Hydroxy-5-carboxymethylmuconate semialdehyde (R03303, EC 1.13.11.15). Catalysed by 3,4-dihydroxyphenylacetate 2,3-dioxygenase: hpaD (DM82_4774).
2) 2-Hydroxy-5-carboxymethylmuconate semialdehyde => 5-Carboxymethyl-2-hydroxymuconate. 2-Hydroxy-5-carboxymethylmuconate semialdehyde + NAD+ + H2O <=> 5-Carboxymethyl-2-hydroxymuconate + NADH + H+ (R04418, EC 1.2.1.60). Catalysed by 5-carboxymethyl-2-hydroxymuconic-semialdehyde dehydrogenase: hpaE (DM82_4773).
3) 5-Carboxymethyl-2-hydroxymuconate <=> 5-Carboxy-2-oxohept-3-enedioate (R04379, EC 5.3.3.10). Catalysed by 5-carboxymethyl-2-hydroxymuconate isomerase: DM82_4775.
4) 5-Carboxy-2-oxohept-3-enedioate => 2-Hydroxyhepta-2,4-dienedioate. 5-Carboxy-2-oxohept-3-enedioate <=> 2-Hydroxyhepta-2,4-dienedioate + CO2 (R04380, EC 4.1.1.68). Catalysed by 5-oxopent-3-ene-1,2,5-tricarboxylate decarboxylase / 2-hydroxyhepta-2,4-diene-1,7-dioate isomerase: hpaG (DM82_4771), hpaG (DM82_4772).
5) 2-Hydroxyhepta-2,4-dienedioate => 2-Oxohept-3-enedioate. 2-Oxohept-3-enedioate <=> 2-Hydroxyhepta-2,4-dienedioate (R04134, EC 5.3.3.-). Catalysed by 5-oxopent-3-ene-1,2,5-tricarboxylate decarboxylase / 2-hydroxyhepta-2,4-diene-1,7-dioate isomerase: hpaG.

## Catechol ortho-cleavage, catechol => 3-oxoadipate (module M00568, complete in this genome)
1) Catechol => cis,cis-Muconate. Catechol + Oxygen <=> cis,cis-Muconate (R00817, EC 1.13.11.1). Catalysed by catechol 1,2-dioxygenase: catA (DM82_6181).
2) cis,cis-Muconate <=> (S)-5-Oxo-2,5-dihydrofuran-2-acetate (R06989, EC 5.5.1.1). Catalysed by muconate cycloisomerase: DM82_6180.
3) (S)-5-Oxo-2,5-dihydrofuran-2-acetate <=> 2-Oxo-2,3-dihydrofuran-5-acetate (R06990, EC 5.3.3.4). Catalysed by muconolactone D-isomerase: catC (DM82_6182).
4) 2-Oxo-2,3-dihydrofuran-5-acetate => 3-Oxoadipate. 2-Oxo-2,3-dihydrofuran-5-acetate + H2O <=> 3-Oxoadipate (R02991, EC 3.1.1.24). Catalysed by 3-oxoadipate enol-lactonase: DM82_1833, pcaD (DM82_3908).

## Further reactions
- 2-Hydroxymuconate <=> gamma-Oxalocrotonate (R03966, EC 5.3.2.6). Catalysed by 4-oxalocrotonate tautomerase: DM82_4204, DM82_6063, dmpI (DM82_6329).
- 4-Hydroxy-2-oxopentanoate => Pyruvate + Acetaldehyde. Acetaldehyde + Pyruvate <=> 4-Hydroxy-2-oxopentanoate (R00750, EC 4.1.3.39). Catalysed by 4-hydroxy 2-oxovalerate aldolase: dmpG (DM82_6079).
- Acetaldehyde => Acetyl-CoA. Acetaldehyde + CoA + NAD+ <=> Acetyl-CoA + NADH + H+ (R00228, EC 1.2.1.10). Catalysed by acetaldehyde dehydrogenase: DM82_6080.
- 2-Hydroxy-5-methyl-cis,cis-muconate <=> 2-Oxo-5-methyl-cis-muconate (R05389, EC 5.3.2.6). Catalysed by 4-oxalocrotonate tautomerase: DM82_4204, DM82_6063, dmpI.
- trans-Cinnamate => cis-3-(3-Carboxyethenyl)-3,5-cyclohexadiene-1,2-diol. trans-Cinnamate + Oxygen + NADH + H+ <=> cis-3-(3-Carboxyethenyl)-3,5-cyclohexadiene-1,2-diol + NAD+ (R06783, EC 1.14.12.19). Catalysed by 3-phenylpropionate/trans-cinnamate dioxygenase ferredoxin reductase component: DM82_5079; 3-phenylpropionate/trans-cinnamate dioxygenase ferredoxin component: DM82_5067.
- trans-3-Hydroxycinnamate => trans-2,3-Dihydroxycinnamate. trans-3-Hydroxycinnamate + Oxygen + NADH + H+ <=> trans-2,3-Dihydroxycinnamate + H2O + NAD+ (R06787, EC 1.14.13.127). Catalysed by 3-(3-hydroxy-phenyl)propionate hydroxylase: DM82_1354, DM82_2409.
- p-Tolualdehyde => Toluate. p-Tolualdehyde + NADP+ + H2O <=> Toluate + NADPH + H+ (R05289, EC 1.2.1.28). Catalysed by benzaldehyde dehydrogenase (NAD): DM82_232.
- 2-Methylbenzaldehyde => o-Toluate. 2-Methylbenzaldehyde + NADP+ + H2O <=> o-Toluate + NADPH + H+ (R05663, EC 1.2.1.28). Catalysed by benzaldehyde dehydrogenase (NAD): DM82_232.
- 3-Methylbenzaldehyde => m-Methylbenzoate. 3-Methylbenzaldehyde + NADP+ + H2O <=> m-Methylbenzoate + NADPH + H+ (R05664, EC 1.2.1.28). Catalysed by benzaldehyde dehydrogenase (NAD): DM82_232.
- Benzaldehyde => Benzoate. Benzaldehyde + NAD+ + H2O <=> Benzoate + NADH + H+ (R01419, EC 1.2.1.28). Catalysed by benzaldehyde dehydrogenase (NAD): DM82_232.
- 4-Methylcatechol => 3-Methyl-cis,cis-hexadienedioate. 4-Methylcatechol + Oxygen <=> 3-Methyl-cis,cis-hexadienedioate (R05299, EC 1.13.11.1). Catalysed by catechol 1,2-dioxygenase: catA.
- 3-Methyl-cis,cis-hexadienedioate <=> 3-Methylmuconolactone (R09229, EC 5.5.1.1). Catalysed by muconate cycloisomerase: DM82_6180.
- Toluate => cis-1,2-Dihydroxy-4-methylcyclohexa-3,5-diene-1-carboxylate. Toluate + Oxygen + NADPH + H+ <=> cis-1,2-Dihydroxy-4-methylcyclohexa-3,5-diene-1-carboxylate + NADP+ (R05291, EC 1.14.12.-). Catalysed by benzoate/toluate 1,2-dioxygenase subunit alpha: benA; benzoate/toluate 1,2-dioxygenase subunit beta: benB; benzoate/toluate 1,2-dioxygenase reductase component: benC.
- cis-1,2-Dihydroxy-4-methylcyclohexa-3,5-diene-1-carboxylate => 4-Methylcatechol. cis-1,2-Dihydroxy-4-methylcyclohexa-3,5-diene-1-carboxylate + NADP+ <=> 4-Methylcatechol + CO2 + NADPH + H+ (R05293, EC 1.3.1.67). Catalysed by dihydroxycyclohexadiene carboxylate dehydrogenase: DM82_6196.
- 3,4-Dihydroxybenzoate => 3-Carboxy-cis,cis-muconate. 3,4-Dihydroxybenzoate + Oxygen <=> 3-Carboxy-cis,cis-muconate (R01631, EC 1.13.11.3). Catalysed by protocatechuate 3,4-dioxygenase, alpha subunit: pcaG (DM82_5467); protocatechuate 3,4-dioxygenase, beta subunit: pcaH (DM82_5466).
- 3-Carboxy-cis,cis-muconate => 2-Carboxy-2,5-dihydro-5-oxofuran-2-acetate. 2-Carboxy-2,5-dihydro-5-oxofuran-2-acetate <=> 3-Carboxy-cis,cis-muconate (R03307, EC 5.5.1.2). Catalysed by 3-carboxy-cis,cis-muconate cycloisomerase: pcaB (DM82_3909).
- 2-Carboxy-2,5-dihydro-5-oxofuran-2-acetate => 2-Oxo-2,3-dihydrofuran-5-acetate. 2-Carboxy-2,5-dihydro-5-oxofuran-2-acetate <=> 2-Oxo-2,3-dihydrofuran-5-acetate + CO2 (R03470, EC 4.1.1.44). Catalysed by 4-carboxymuconolactone decarboxylase: DM82_1523, pcaC (DM82_3907), DM82_3985, DM82_5108.
- 4-Hydroxybenzoate => 3,4-Dihydroxybenzoate. 4-Hydroxybenzoate + Oxygen + NADPH + H+ <=> 3,4-Dihydroxybenzoate + NADP+ + H2O (R01298, EC 1.14.13.2). Catalysed by p-hydroxybenzoate 3-monooxygenase: DM82_3912.
- Benzoate => (1R,6S)-1,6-Dihydroxycyclohexa-2,4-diene-1-carboxylate. Benzoate + NADPH + H+ + Oxygen <=> (1R,6S)-1,6-Dihydroxycyclohexa-2,4-diene-1-carboxylate + NADP+ (R05622, EC 1.14.12.10). Catalysed by benzoate/toluate 1,2-dioxygenase subunit alpha: benA; benzoate/toluate 1,2-dioxygenase subunit beta: benB; benzoate/toluate 1,2-dioxygenase reductase component: benC.
- 3-Hydroxybenzaldehyde => 3-Hydroxybenzoate. 3-Hydroxybenzaldehyde + NAD+ + H2O <=> 3-Hydroxybenzoate + NADH + H+ (R07667, EC 1.2.1.28). Catalysed by benzaldehyde dehydrogenase (NAD): DM82_232.
- Phenol => 4-Hydroxybenzoate. 4-Hydroxybenzoate <=> Phenol + CO2 (R01238, EC 4.1.1.61). Catalysed by flavin prenyltransferase: DM82_2754.
- epsilon-Caprolactone => 6-Hydroxyhexanoic acid. epsilon-Caprolactone + H2O <=> 6-Hydroxyhexanoic acid (R03751, EC 3.1.1.17, 3.1.1.83). Catalysed by gluconolactonase: DM82_3919; epsilon-lactone hydrolase: DM82_52.
- 4-Hydroxyphenylacetate => 3,4-Dihydroxyphenylacetate. 4-Hydroxyphenylacetate + Oxygen + NADH + H+ <=> 3,4-Dihydroxyphenylacetate + NAD+ + H2O (R02698, EC 1.14.14.9). Catalysed by flavin reductase (NADH): hpaC (DM82_6338).
- (4R,7R)-4-Isopropenyl-7-methyl-2-oxo-oxepanone => (3R)-6-Hydroxy-3-isopropenyl-heptanoate. (4R,7R)-4-Isopropenyl-7-methyl-2-oxo-oxepanone + H2O <=> (3R)-6-Hydroxy-3-isopropenyl-heptanoate (R06390, EC 3.1.1.83). Catalysed by epsilon-lactone hydrolase: DM82_52.
- 3-(3-Hydroxyphenyl)propanoic acid => 3-(2,3-Dihydroxyphenyl)propanoate. 3-(3-Hydroxyphenyl)propanoic acid + Oxygen + NADH + H+ <=> 3-(2,3-Dihydroxyphenyl)propanoate + H2O + NAD+ (R06786, EC 1.14.13.127). Catalysed by 3-(3-hydroxy-phenyl)propionate hydroxylase: DM82_1354, DM82_2409.
- Phenylpropanoate => cis-3-(Carboxy-ethyl)-3,5-cyclo-hexadiene-1,2-diol. Phenylpropanoate + Oxygen + NADH + H+ <=> cis-3-(Carboxy-ethyl)-3,5-cyclo-hexadiene-1,2-diol + NAD+ (R06782, EC 1.14.12.19). Catalysed by 3-phenylpropionate/trans-cinnamate dioxygenase ferredoxin reductase component: DM82_5079; 3-phenylpropionate/trans-cinnamate dioxygenase ferredoxin component: DM82_5067.
- 1-Hydroxymethylnaphthalene => 1-Naphthaldehyde. 1-Hydroxymethylnaphthalene + NAD+ <=> 1-Naphthaldehyde + NADH + H+ (R06917, EC 1.1.1.1). Catalysed by S-(hydroxymethyl)glutathione dehydrogenase / alcohol dehydrogenase: DM82_212; alcohol dehydrogenase, propanol-preferring: DM82_6209, DM82_6236.
- (2-Naphthyl)methanol => 2-Naphthaldehyde. (2-Naphthyl)methanol + NAD+ <=> 2-Naphthaldehyde + NADH + H+ (R06927, EC 1.1.1.1). Catalysed by S-(hydroxymethyl)glutathione dehydrogenase / alcohol dehydrogenase: DM82_212; alcohol dehydrogenase, propanol-preferring: DM82_6209, DM82_6236.
- 2-Fluorobenzoate => 6-Fluorocyclohexadiene-cis,cis-1,2-diol-1-carboxylate. 2-Fluorobenzoate + NADH + H+ + Oxygen <=> 6-Fluorocyclohexadiene-cis,cis-1,2-diol-1-carboxylate + NAD+ (R08101, EC 1.14.12.10). Catalysed by benzoate/toluate 1,2-dioxygenase subunit alpha: benA; benzoate/toluate 1,2-dioxygenase subunit beta: benB; benzoate/toluate 1,2-dioxygenase reductase component: benC.
- 3-Fluorobenzoate => 5-Fluorocyclohexadiene-cis,cis-1,2-diol-1-carboxylate. 3-Fluorobenzoate + NADH + H+ + Oxygen <=> 5-Fluorocyclohexadiene-cis,cis-1,2-diol-1-carboxylate + NAD+ (R08109, EC 1.14.12.10). Catalysed by benzoate/toluate 1,2-dioxygenase subunit alpha: benA; benzoate/toluate 1,2-dioxygenase subunit beta: benB; benzoate/toluate 1,2-dioxygenase reductase component: benC.
- 5-Fluorocyclohexadiene-cis,cis-1,2-diol-1-carboxylate => 4-Fluorocatechol. 5-Fluorocyclohexadiene-cis,cis-1,2-diol-1-carboxylate + NAD+ <=> 4-Fluorocatechol + NADH + CO2 + H+ (R08112, EC 1.3.1.25). Catalysed by dihydroxycyclohexadiene carboxylate dehydrogenase: DM82_6196.
- 4-Fluorobenzoate => 4-Fluorocyclohexadiene-cis,cis-1,2-diol-1-carboxylate. 4-Fluorobenzoate + NADH + H+ + Oxygen <=> 4-Fluorocyclohexadiene-cis,cis-1,2-diol-1-carboxylate + NAD+ (R08110, EC 1.14.12.10). Catalysed by benzoate/toluate 1,2-dioxygenase subunit alpha: benA; benzoate/toluate 1,2-dioxygenase subunit beta: benB; benzoate/toluate 1,2-dioxygenase reductase component: benC.
- 4-Fluorocyclohexadiene-cis,cis-1,2-diol-1-carboxylate => 4-Fluorocatechol. 4-Fluorocyclohexadiene-cis,cis-1,2-diol-1-carboxylate + NAD+ <=> 4-Fluorocatechol + NADH + CO2 + H+ (R08113, EC 1.3.1.25). Catalysed by dihydroxycyclohexadiene carboxylate dehydrogenase: DM82_6196.

## Modules complete in this genome
- Homoprotocatechuate degradation, homoprotocatechuate => 2-oxohept-3-enedioate (M00533)
- Benzoate degradation, benzoate => catechol / methylbenzoate => methylcatechol (M00551)
- Catechol ortho-cleavage, catechol => 3-oxoadipate (M00568)
